Glycerolipid metabolism in Bacteroides intestinalis
Subsystem of 329854.497 (emmamglass/ProbioticsAndWomensHealth), a genome-scale metabolic model of Bacteroides intestinalis. It holds 7 reactions and 22 genes.
The model file names no subsystems; reactions are grouped by the subsystem or pathway that their identifiers have in BiGG, VMH, KEGG or MetaCyc, so a group may be only a fragment of its pathway.
The model names genes by KEGG entries, such as pfla:Pflav_027670. These are probably homologs, not this organism's own genes.

reaction | equation | compartment | EC | gene rule | PMID
Acyl-Coa:1,2-Diacyl-Sn-Glycerol O-Acyltransferase | Triglyceride + CoA <=> 1,2-Diacyl-sn-glycerol + Acyl-CoA | cytosol | 2.3.1.20 | pfla:Pflav_027670 | -
ATP:1,2-diacylglycerol 3-phosphotransferase | ATP + 1,2-Diacyl-sn-glycerol <=> 1,2-diacyl-sn-glycerol 3-phosphate + ADP + H+ | cytosol | 2.7.1.107 | bis:DXK01_016965 or bis:DXK01_015930 or bis:DXK01_010900 | -
UDPglucose:1,2-diacylglycerol 3-D-glucosyltransferase | UDP-glucose + 1,2-Diacyl-sn-glycerol <=> Glcbeta1->3acyl2Gro + UDP | cytosol | 2.4.1.157, 2.4.1.336 | sli:Slin_3861 or mpn:MPN483 or ocy:OSSY52_22400 or len:LEP3755_30910 or mpz:Marpi_0366 | -
Diglucosyl diacylglycerol synthase | UDP-glucose + Glcbeta1->3acyl2Gro <=> Diglucosyl-diacylglycerol + UDP | cytosol | 2.4.1.-, 2.4.1.315 | mpn:MPN483 | -
Phosphatidylglycerol:Membrane-Derived-Oligosaccharide-D-Glucose Glycerophosphotransferase | Phosphatidylglycerol + Diglucosyl-diacylglycerol <=> Glycerophosphoglycoglycerolipid + 1,2-Diacyl-sn-glycerol | cytosol | 2.7.8.20 | paee:R70331_25925 or rrd:RradSPS_0744 or bcel:BcellWH2_02450 | -
Digalactosyl-diacylglycerol galactohydrolase | 2,3-Di-O-acyl-1-O-(6-O-alpha-D-galactosyl-beta-D-galactosyl)-D- glycerol + H2O <=> MGDG + alpha-D-Galactose | cytosol | 3.2.1.22 | zga:ZOBELLIA_3523 or sphn:BV902_06600 or bis:DXK01_002230 or rdp:RD2015_1133 or bis:DXK01_020555 or bis:DXK01_005025 or bis:DXK01_021300 or bis:DXK01_018930 | -
Sn-Glycerol-3-Phosphate Phosphohydrolase | Glycerol-3-phosphate + H2O => Glycerol + Phosphate | cytosol | 3.1.3.21 | halg:HUG10_08665 or vpn:A21D_00453 | -